AGORA2 Staphylococcus epidermidis NIH05001: Tetrahydrobiopterin metabolism
Organism: Staphylococcus epidermidis NIH05001
3 reactions and 3 genes.

- 6,7-dihydrobiopterin + H+ + NADH -> NAD+ + 5,6,7,8-tetrahydrobiopterin in the cytosol. 6, 7-Dihydropteridine Reductase (EC 1.5.1.34), encoded by HMPREF9973_RS05255 or HMPREF9973_RS05685. MetaNetX MNXR97436.
- GTP + H2O -> 7,8-dihydroneopterin 3-triphosphate(4-) + Formate + H+ in the cytosol. GTP Cyclohydrolase I (EC 3.5.4.16), encoded by 979221.3.2163_2.peg. Rhea 17476; KEGG R00424; MetaNetX MNXR100453.
- 6,7-dihydrobiopterin + H+ + NADPH -> NADP+ + 5,6,7,8-tetrahydrobiopterin in the cytosol. NADPH:6, 7-Dihydropteridine Oxidoreductase Ec:1.5.1.34, encoded by HMPREF9973_RS05255 or HMPREF9973_RS05685. MetaNetX MNXR105334.